Propanoate metabolism in Bacteroidales bacterium UBA3672
Subsystem of 1950496.0 (lanl/friendlyNets), a genome-scale metabolic model of Bacteroidales bacterium UBA3672. It holds 7 reactions and 15 genes.
The model file names no subsystems; reactions are grouped by the subsystem or pathway that their identifiers have in BiGG, VMH, KEGG or MetaCyc, so a group may be only a fragment of its pathway.

- H+ + D-methylmalonyl-CoA => CO2 + Propionyl-CoA in the cytosol. (S)-methylmalonyl-CoA carboxy-lyase (propanoyl-CoA-forming) (EC 4.1.1.41, 4.1.1.94, 7.2.4.3), encoded by MDA3823479.1.
- 2-Oxobutyrate + CoA <=> Formate + Propionyl-CoA in the cytosol. propanoyl-CoA:formate C-propanoyltransferase (EC 2.3.1.-, 2.3.1.54), encoded by MDA3822853.1 or MDA3822154.1.
- Phosphate + Propionyl-CoA <=> Propionyl phosphate + CoA in the cytosol. propanoyl-CoA:phosphate propanoyltransferase (EC 2.3.1.-, 2.3.1.222, 2.3.1.8), encoded by MDA3822096.1 or MDA3821059.1.
- 2-Oxopropanal + NADPH + H+ <=> Acetol + NADP in the cytosol. aldose reductase (methylglyoxal) (EC 1.1.1.-), encoded by MDA3823007.1.
- Propanal + NADH + H+ <=> Optal + NAD in the cytosol. Propane-1,3-diol:NAD+ 1-oxidoreductase (EC 1.1.1.1, 1.1.1.202), encoded by MDA3821900.1 or MDA3821302.1 or MDA3823332.1 or MDA3824282.1.
- Acetate + Acetoacetyl-CoA <=> Acetyl-CoA + Acetoacetate in the cytosol. Acetoacetyl-CoA:acetate CoA-transferase (EC 2.8.3.-, 2.8.3.8), encoded by MDA3821767.1 or MDA3821766.1.
- CoA + 2-Oxobutyrate + 2 Oxidizedferredoxin => CO2 + H+ + Propionyl-CoA + 2 Reducedferredoxin in the cytosol. 2-oxobutanoate:ferredoxin 2-oxidoreductase (CoA-propanoylating) (EC 1.2.7.1, 1.2.7.2), encoded by MDA3822326.1 or MDA3822328.1 or MDA3822325.1.